A KEGG organism pathway
Organism: Selenomonas sp. oral taxon 136 (Prokaryotes > Bacteria > other Bacillota > Selenomonas)
Derived from the reference map by orthology, which does not show that the pathway is active here.

## Genes
* AXE86_01075: transporter [K12340]
* AXE86_08030: transporter [K12340]
* AXE86_08640: general secretion pathway protein GspG [K02456]
* AXE86_10585: preprotein translocase subunit SecD [K03072]
* AXE86_10590: preprotein translocase subunit SecF [K03074]
* AXE86_02185: preprotein translocase subunit SecE [K03073]
* AXE86_09080: preprotein translocase subunit SecG [K03075]
* AXE86_07985: preprotein translocase subunit SecY [K03076]
* AXE86_10575: preprotein translocase subunit YajC [K03210]
* AXE86_05720: hypothetical protein [K03217]
* secA (AXE86_05310): preprotein translocase subunit SecA [K03070; EC 7.4.2.8]
* AXE86_11420: signal recognition particle-docking protein FtsY [K03110]
* AXE86_01225: signal recognition particle [K03106; EC 3.6.5.4]
* AXE86_07705: DNA replication protein DnaD [K03116]
* AXE86_07710: preprotein translocase subunit TatA [K03116]
* AXE86_07715: preprotein translocase subunit TatC [K03118]
* AXE86_09375: pilus assembly protein [K02652]

This pathway is Bacterial secretion system - Selenomonas sp. oral taxon 136.
KEGG pathway selo03070
Class: Environmental Information Processing > Membrane transport
